Folate metabolism in Enterococcus faecalis TUSoD Ef11
Subsystem of AGORA2 Enterococcus faecalis TUSoD Ef11, a genome-scale metabolic model of Enterococcus faecalis TUSoD Ef11, version 2.01. It holds 27 reactions and 29 genes.

1. 4-amino-4-deoxychorismate synthase, EC 2.6.1.85
   chorismate + L-glutamine => 4-amino-4-deoxychorismate + L-glutamate  (cytosol)

2. 4-aminobenzoate synthase, EC 4.1.3.38
   4-amino-4-deoxychorismate => 4-Aminobenzoate + H+ + Pyruvate  (cytosol)
   Genes: WP_002389176.1

3. dihydropteroate synthase, EC 2.5.1.15
   2-Amino-4-hydroxy-6-hydroxymethyl-7,8-dihydropteridine + 4-Aminobenzoate => Dihydropteroate + H2O  (cytosol)
   Genes: (HMPREF0347_RS18625 or WP_002387594.1) or WP_025187646.1

4. dihydrofolate synthase, EC 6.3.2.12
   ATP + Dihydropteroate + L-glutamate => ADP + 7,8-Dihydrofolate + H+ + phosphate  (cytosol)
   Genes: 553209.3.650_11_19.peg

5. dihydrofolate reductase, EC 1.5.1.3
   7,8-Dihydrofolate + NADP+ <=> Folate + NADPH  (cytosol)
   Genes: WP_002360302.1 or WP_002355209.1 or HMPREF0347_RS16550

6. Dihydrofolate Reductase, EC 1.5.1.3
   7,8-Dihydrofolate + H+ + NADPH <=> NADP+ + 5,6,7,8-Tetrahydrofolate  (cytosol)
   Genes: 553209.3.1598_12.peg or 553209.3.276_12.peg

7. 5-Formyltetrahydrofolate:L-glutamate N-formiminotransferase
   5-formyltetrahydrofolate(2-) + L-glutamate <=> H+ + N-Formyl-L-glutamate + 5,6,7,8-Tetrahydrofolate  (cytosol)
   Genes: HMPREF0347_RS18050 or WP_002365369.1

8. TetrahydrofolateL-glutamate gamma-ligase (ADP-forming), EC 6.3.2.17
   ATP + L-glutamate + 5,6,7,8-Tetrahydrofolate => ADP + H+ + phosphate + Tetrahydrofolyl-[Glu](2)  (cytosol)
   Genes: 553209.3.650_11_19.peg

9. Formate-Tetrahydrofolate Ligase, EC 6.3.2.17
   ATP + Formate + 5,6,7,8-Tetrahydrofolate => 10-Formyltetrahydrofolate + ADP + phosphate  (cytosol)
   Genes: WP_002364049.1 or HMPREF0347_RS15810

10. Folylpolyglutamate Synthetase (10Fthf), EC 6.3.2.17
   10-Formyltetrahydrofolate + ATP + 4 L-glutamate => 10-formyltetrahydrofolate-[Glu](5) + ADP + 3 H2O + H+ + phosphate  (cytosol)
   Genes: HMPREF0347_RS11465 and HMPREF0347_RS11465

11. Methenyltetrahydrofolate Cyclohydrolase, EC 3.5.4.9
   H2O + 5,10-Methenyltetrahydrofolate <=> 10-Formyltetrahydrofolate + H+  (cytosol)
   Genes: (WP_002364049.1 or HMPREF0347_RS15810) or (HMPREF0347_RS10215 and HMPREF0347_RS10215)

12. Glutamate formiminotransferase (EC 2.1.2.5) @ Glutamate formyltransferase
   5-Formiminotetrahydrofolate + L-glutamate <=> N-Formimidoyl-L-glutamate + H+ + 5,6,7,8-Tetrahydrofolate  (cytosol)
   Genes: HMPREF0347_RS18050 or WP_002365369.1

13. Glycine Cleavage System, EC 2.1.2.10
   Glycine + NAD+ + 5,6,7,8-Tetrahydrofolate => CO2 + 5,10-Methylenetetrahydrofolate + NADH + Ammonium  (cytosol)
   Genes: WP_002389224.1 or HMPREF0347_RS15550

14. methylenetetrahydrofolate reductase NADPH2, EC 1.5.1.20
   5-Methyltetrahydrofolate + NADP+ <=> 2 H+ + 5,10-Methylenetetrahydrofolate + NADPH  (cytosol)

15. Methylenetetrahydrofolate Dehydrogenase (NADP), EC 1.5.1.5
   5,10-Methylenetetrahydrofolate + NADP+ <=> 5,10-Methenyltetrahydrofolate + NADPH  (cytosol)
   Genes: HMPREF0347_RS10215 and HMPREF0347_RS10215

16. aminomethyltransferase
   5-formyltetrahydrofolate(2-) + H+ <=> H2O + 5,10-Methenyltetrahydrofolate  (cytosol)
   Genes: HMPREF0347_RS15550 or WP_002389224.1

17. rxn03005
   N2-Formyl-N1-(5-phospho-D-ribosyl)glycinamide + 2 H+ + 5,6,7,8-Tetrahydrofolate <=> N1-(5-Phospho-D-ribosyl)glycinamide + H2O + 5,10-Methenyltetrahydrofolate  (cytosol)
   Genes: HMPREF0347_RS15550 or WP_002389224.1

18. dihydropteroate synthase, EC 2.5.1.15
   2-Amino-4-hydroxy-6-hydroxymethyl-7,8-dihydropteridine diphosphate + 4-Aminobenzoate => Dihydropteroate + Diphosphate  (cytosol)
   Genes: 553209.3.467.peg

19. alkaline phosphatase (Dihydroneopterin), EC 3.1.3.1
   7,8-dihydroneopterin 3-triphosphate(4-) + 3 H2O => Dihydroneopterin + 2 H+ + 3 phosphate  (cytosol)
   Genes: HMPREF0347_RS11345 or WP_002365280.1

20. dihydroneopterin aldolase, EC 4.1.2.25
   Dihydroneopterin => 2-Amino-4-hydroxy-6-hydroxymethyl-7,8-dihydropteridine + glycolaldehyde  (cytosol)
   Genes: 553209.3.471_7.peg

21. 2-amino-4-hydroxy-6-hydroxymethyldihydropteridine diphosphokinase, EC 2.7.6.3
   2-Amino-4-hydroxy-6-hydroxymethyl-7,8-dihydropteridine + ATP => 2-Amino-4-hydroxy-6-hydroxymethyl-7,8-dihydropteridine diphosphate + AMP + H+  (cytosol)
   Genes: 553209.3.470.peg

22. Meso-diaminopimelate D-dehydrogenase, EC 1.4.1.16
   meso-2,6-Diaminoheptanedioate + H2O + NADP+ <=> H+ + L-2-Amino-6-oxopimelate + NADPH + Ammonium  (cytosol)
   Genes: 553209.3.596.peg

23. 5-Formethyltetrahydrofolate Cyclo-Ligase, EC 6.3.3.2
   5-formyltetrahydrofolate(2-) + ATP => ADP + 5,10-Methenyltetrahydrofolate + phosphate  (cytosol)
   Genes: WP_002385677.1 or HMPREF0347_RS11880

24. GTP 7, 8-8, 9-Dihydrolase, EC 3.5.4.16
   GTP + H2O => Formamidopyrimidine nucleoside triphosphate  (cytosol)
   Genes: HMPREF0347_RS18635 or (HMPREF0347_RS08970 or WP_002385981.1)

25. Formamidopyrimidine Nucleoside Triphosphate 7, 8-8, 9-Dihydrolase, EC 3.5.4.16
   Formamidopyrimidine nucleoside triphosphate + H2O => 2,5-Diaminopyrimidine nucleoside triphosphate + Formate + H+  (cytosol)
   Genes: HMPREF0347_RS18635 or (WP_002385981.1 or HMPREF0347_RS08970)

26. GTP 7, 8-8, 9-Dihydrolase, EC 3.5.4.16
   2,5-Diaminopyrimidine nucleoside triphosphate => 2,5-Diamino-6-(5-triphosphoryl-3,4-trihydroxy-2-oxopentyl)- amino-4-oxopyrimidine  (cytosol)
   Genes: HMPREF0347_RS18635 or (HMPREF0347_RS08970 or WP_002385981.1)

27. 2-Amino-4-Hydroxy-6- (Erythro-1, 2, 3-Trihydroxypropyl) Dihydropteridine Triphosphate 7, 8-8, 9-Dihydrolase, EC 3.5.4.16
   7,8-dihydroneopterin 3-triphosphate(4-) + H2O => 2,5-Diamino-6-(5-triphosphoryl-3,4-trihydroxy-2-oxopentyl)- amino-4-oxopyrimidine  (cytosol)
   Genes: HMPREF0347_RS18635 or (WP_002385981.1 or HMPREF0347_RS08970)

Genes: HMPREF0347_RS18050, WP_002365369.1, WP_002389176.1, HMPREF0347_RS11345, WP_002365280.1, 553209.3.596.peg, WP_002360302.1, WP_002355209.1, HMPREF0347_RS16550, 553209.3.1598_12.peg, 553209.3.276_12.peg, 553209.3.650_11_19.peg, 553209.3.471_7.peg, HMPREF0347_RS18625, WP_002387594.1, WP_025187646.1, 553209.3.467.peg, HMPREF0347_RS15550, WP_002389224.1, HMPREF0347_RS11465, WP_002385677.1, HMPREF0347_RS11880, WP_002364049.1, HMPREF0347_RS15810, 553209.3.470.peg, HMPREF0347_RS10215, HMPREF0347_RS18635, HMPREF0347_RS08970, WP_002385981.1